glycolysis IV (plant cytosol) in an organism or community that the file does not name
Subsystem of CG (cumbof/muODE), a genome-scale metabolic model of an organism or community that the file does not name. It holds 37 reactions and 12 genes.

- 2-Phospho-D-glycerate <-> H2O + Phosphoenolpyruvate in the cytosol. 2-phospho-D-glycerate hydro-lyase (phosphoenolpyruvate-forming) (EC 4.2.1.11), encoded by CP102272_1_1872. KEGG R00658; MetaNetX MNXR97932.
- H+ + ADP + Phosphoenolpyruvate -> Pyruvate + ATP in the cytosol. ATP:pyruvate 2-O-phosphotransferase (EC 2.7.1.40), encoded by CP102272_1_4702. KEGG R00200; MetaNetX MNXR103371.
- H+ + Phosphoenolpyruvate + GDP -> Pyruvate + GTP in the cytosol. GTP:pyruvate 2-O-phosphotransferase (EC 2.7.1.40), encoded by CP102272_1_4702. KEGG R00430; MetaNetX MNXR100460.
- H+ + Phosphoenolpyruvate + CDP -> Pyruvate + CTP in the cytosol. CTP:pyruvate 2-O-phosphotransferase (EC 2.7.1.40), encoded by CP102272_1_4702. KEGG R00572; MetaNetX MNXR103373.
- CTP + D-fructose-6-phosphate -> H+ + CDP + D-fructose-1,6-bisphosphate in the cytosol. CTP:D-fructose-6-phosphate 1-phosphotransferase (EC 2.7.1.11), encoded by CP102272_1_2376 or CP102272_1_5333. KEGG R00767; MetaNetX MNXR106674.
- D-fructose-1,6-bisphosphate <-> Glycerone-phosphate + Glyceraldehyde3-phosphate in the cytosol. D-fructose-1,6-bisphosphate D-glyceraldehyde-3-phosphate-lyase (glycerone-phosphate-forming) (EC 4.1.2.13), encoded by CP102272_1_579 or CP102272_1_916. KEGG R01068; MetaNetX MNXR99459.
- Glyceraldehyde3-phosphate <-> Glycerone-phosphate in the cytosol. D-glyceraldehyde-3-phosphate aldose-ketose-isomerase (EC 5.3.1.1), encoded by CP102272_1_4014. KEGG R01015; MetaNetX MNXR104918.
- Sedoheptulose 1,7-bisphosphate <-> Glycerone-phosphate + D-Erythrose4-phosphate in the cytosol. Sedoheptulose 1,7-bisphosphate D-glyceraldehyde-3-phosphate-lyase (EC 4.1.2.13), encoded by CP102272_1_579 or CP102272_1_916. KEGG R01829; MetaNetX MNXR99461.
- D-fructose-1-phosphate <-> Glycerone-phosphate + D-Glyceraldehyde in the cytosol. D-Fructose 1-phosphate D-glyceraldehyde-3-phosphate-lyase (EC 4.1.2.13), encoded by CP102272_1_579 or CP102272_1_916. KEGG R02568; MetaNetX MNXR99460.
- 1,6-di-O-phosphonato-beta-D-fructofuranose <-> Glycerone-phosphate + Glyceraldehyde3-phosphate in the cytosol. beta-D-fructose-1,6-bisphosphate D-glyceraldehyde-3-phosphate-lyase (glycerone-phosphate-forming) (EC 4.1.2.13), encoded by CP102272_1_579 or CP102272_1_916.
- H2O + NADP + Glyceraldehyde3-phosphate -> 2 H+ + NADPH + 3-Phosphoglycerate in the cytosol. D-glyceraldehyde 3-phosphate:NADP+ oxidoreductase (EC 1.2.1.9), encoded by CP102272_1_873. KEGG R01058; MetaNetX MNXR106811.
- ATP + 3-Phosphoglycerate <-> ADP + 1,3-Bisphospho-D-glycerate in the cytosol. ATP:3-phospho-D-glycerate 1-phosphotransferase (EC 2.7.2.3), encoded by CP102272_1_4015. KEGG R01512; MetaNetX MNXR102538.
- Phosphate + NAD + Glyceraldehyde3-phosphate <-> H+ + NADH + 1,3-Bisphospho-D-glycerate in the cytosol. D-Glyceraldehyde-3-phosphate:NAD+ oxidoreductase(phosphorylating) (EC 1.2.1.12), encoded by CP102272_1_4016. KEGG R01061; MetaNetX MNXR100040.
- 2-Phospho-D-glycerate <-> 3-Phosphoglycerate in the cytosol. 2-Phospho-D-glycerate 2,3-phosphomutase (EC 5.4.2.12), encoded by CP102272_1_4013. KEGG R01518; MetaNetX MNXR102547.
- CTP + Sedoheptulose7-phosphate -> H+ + CDP + Sedoheptulose 1,7-bisphosphate in the cytosol. CTP:Sedoheptulose 7-phosphate 1-phosphotransferase (EC 2.7.1.11), encoded by CP102272_1_2376 or CP102272_1_5333.
- CTP + D-Tagatose 6-phosphate -> H+ + CDP + D-Tagatose 1,6-biphosphate in the cytosol. CTP:D-Tagatose 6-phosphate 1-phosphotransferase (EC 2.7.1.11), encoded by CP102272_1_2376 or CP102272_1_5333. KEGG R03237; MetaNetX MNXR108039.
- CTP + 6-O-phosphonato-beta-D-fructofuranose -> H+ + CDP + 1,6-di-O-phosphonato-beta-D-fructofuranose in the cytosol. CTP:D-fructose-6-phosphate 1-phosphotransferase (EC 2.7.1.11), encoded by CP102272_1_2376 or CP102272_1_5333.
- H+ + UDP + Phosphoenolpyruvate -> Pyruvate + UTP in the cytosol. UTP:pyruvate 2-O-phosphotransferase (EC 2.7.1.40), encoded by CP102272_1_4702. KEGG R00659; MetaNetX MNXR103372.
- UTP + D-fructose-6-phosphate -> H+ + UDP + D-fructose-1,6-bisphosphate in the cytosol. UTP:D-fructose-6-phosphate 1-phosphotransferase (EC 2.7.1.11), encoded by CP102272_1_2376 or CP102272_1_5333. KEGG R00769; MetaNetX MNXR106676.
- UTP + Sedoheptulose7-phosphate -> H+ + UDP + Sedoheptulose 1,7-bisphosphate in the cytosol. UTP:Sedoheptulose 7-phosphate 1-phosphotransferase (EC 2.7.1.11), encoded by CP102272_1_2376 or CP102272_1_5333.
- UTP + D-Tagatose 6-phosphate -> H+ + UDP + D-Tagatose 1,6-biphosphate in the cytosol. UTP:D-Tagatose 6-phosphate 1-phosphotransferase (EC 2.7.1.11), encoded by CP102272_1_2376 or CP102272_1_5333. KEGG R03238; MetaNetX MNXR108040.
- UTP + 6-O-phosphonato-beta-D-fructofuranose -> H+ + UDP + 1,6-di-O-phosphonato-beta-D-fructofuranose in the cytosol. UTP:D-fructose-6-phosphate 1-phosphotransferase (EC 2.7.1.11), encoded by CP102272_1_2376 or CP102272_1_5333.
- H+ + Phosphoenolpyruvate + IDP -> Pyruvate + ITP in the cytosol. ITP:pyruvate 2-O-phosphotransferase (EC 2.7.1.40), encoded by CP102272_1_4702. KEGG R00724; MetaNetX MNXR103374.
- ITP + D-fructose-6-phosphate -> H+ + IDP + D-fructose-1,6-bisphosphate in the cytosol. ITP:D-fructose-6-phosphate 1-phosphotransferase (EC 2.7.1.11), encoded by CP102272_1_2376 or CP102272_1_5333. KEGG R00770; MetaNetX MNXR106677.
- ITP + Sedoheptulose7-phosphate -> H+ + IDP + Sedoheptulose 1,7-bisphosphate in the cytosol. ITP:Sedoheptulose 7-phosphate 1-phosphotransferase (EC 2.7.1.11), encoded by CP102272_1_2376 or CP102272_1_5333.
- ITP + D-Tagatose 6-phosphate -> H+ + IDP + D-Tagatose 1,6-biphosphate in the cytosol. ITP:D-Tagatose 6-phosphate 1-phosphotransferase (EC 2.7.1.11), encoded by CP102272_1_2376 or CP102272_1_5333. KEGG R03239; MetaNetX MNXR108041.
- ITP + 6-O-phosphonato-beta-D-fructofuranose -> H+ + IDP + 1,6-di-O-phosphonato-beta-D-fructofuranose in the cytosol. ITP:D-fructose-6-phosphate 1-phosphotransferase (EC 2.7.1.11), encoded by CP102272_1_2376 or CP102272_1_5333.
- H+ + Phosphoenolpyruvate + dADP -> Pyruvate + dATP in the cytosol. dATP:pyruvate 2-O-phosphotransferase (EC 2.7.1.40), encoded by CP102272_1_4702. KEGG R01138; MetaNetX MNXR97145.
- H+ + Phosphoenolpyruvate + dGDP -> Pyruvate + dGTP in the cytosol. dGTP:pyruvate 2-O-phosphotransferase (EC 2.7.1.40), encoded by CP102272_1_4702. KEGG R01858; MetaNetX MNXR95613.
- H+ + Phosphoenolpyruvate + NDP -> Pyruvate + NTP in the cytosol. NTP:pyruvate O2-phosphotransferase (EC 2.7.1.40), encoded by CP102272_1_4702. KEGG R02320; MetaNetX MNXR107441.
- ATP + D-fructose-6-phosphate -> H+ + ADP + D-fructose-1,6-bisphosphate in the cytosol. ATP:D-fructose-6-phosphate 1-phosphotransferase (EC 2.7.1.11), encoded by CP102272_1_2376 or CP102272_1_5333. KEGG R00756; MetaNetX MNXR106666.
- PPi + D-fructose-6-phosphate -> Phosphate + H+ + D-fructose-1,6-bisphosphate in the cytosol. diphosphate:D-fructose-6-phosphate 1-phosphotransferase (EC 2.7.1.90), encoded by CP102272_1_1749 or CP102272_1_2376 or CP102272_1_5333. KEGG R00764; MetaNetX MNXR106672.
- ATP + Sedoheptulose7-phosphate -> H+ + ADP + Sedoheptulose 1,7-bisphosphate in the cytosol. ATP:Sedoheptulose 7-phosphate 1-phosphotransferase (EC 2.7.1.11), encoded by CP102272_1_2376 or CP102272_1_5333. KEGG R01843; MetaNetX MNXR102510.
- ATP + D-Tagatose 6-phosphate -> H+ + ADP + D-Tagatose 1,6-biphosphate in the cytosol. ATP:D-tagatose-6-phosphate 1-phosphotransferase (EC 2.7.1.11), encoded by CP102272_1_2376 or CP102272_1_5333. KEGG R03236; MetaNetX MNXR102509.
- 3-Phospho-D-erythronate <-> H2O + Phosphoenol-4-deoxy-3-tetrulosonate in the cytosol. 3-Phospho-D-erythronate hydro-lyase (EC 4.2.1.11), encoded by CP102272_1_1872. KEGG R04206; MetaNetX MNXR108733.
- PPi + 6-O-phosphonato-beta-D-fructofuranose -> Phosphate + H+ + 1,6-di-O-phosphonato-beta-D-fructofuranose in the cytosol. diphosphate:beta-D-fructose-6-phosphate 1-phosphotransferase (EC 2.7.1.90), encoded by CP102272_1_1749 or CP102272_1_2376 or CP102272_1_5333.
- ATP + 6-O-phosphonato-beta-D-fructofuranose -> H+ + ADP + 1,6-di-O-phosphonato-beta-D-fructofuranose in the cytosol. ATP:D-fructose-6-phosphate 1-phosphotransferase (EC 2.7.1.11), encoded by CP102272_1_2376 or CP102272_1_5333.